One subsystem of AGORA2 Enterococcus faecalis Fly 2, a genome-scale metabolic model of Enterococcus faecalis Fly 2, version 2.01: 3 reactions.

reaction | equation | compartment | EC | gene rule | PMID
Beta-2-1 fructan degradation, extracellular | 2 H2O + Kestose (2 fru, 1 glc inulin-type fructo-oligosaccharide) -> 2 D-Fructose + D-glucose | extracellular space | 3.2.1.65 | - | -
Beta-2-1 fructan degradation, extracellular | 4 H2O + Kestopentaose (4 fru, 1 glc inulin-type fructo-oligosaccharide) -> 4 D-Fructose + D-glucose | extracellular space | 3.2.1.65 | - | -
Beta-2-1 fructan degradation, extracellular | 3 H2O + Kestotetraose (3 fru, 1 glc inulin-type fructo-oligosaccharide) -> 3 D-Fructose + D-glucose | extracellular space | 3.2.1.65 | - | -

Subsystem: Plant polysaccharide degradation